Path2Models BMID000000141068: Synthesis and degradation of ketone bodies
Organism: Bacillus cereus (strain ZK / E33L)
3 reactions and 7 genes.
The model assigns no subsystems; reactions are grouped by the KEGG pathway of their KEGG reaction, so a group may be only a fragment of its pathway. Arrows are two-way because the pipeline did not curate directions.

1. Acetyl-CoA:acetyl-CoA C-acetyltransferase, EC 2.3.1.16, 2.3.1.9
   CoA + acetoacetyl-CoA(4-) <=> 2 acetyl-CoA(4-)  (intracellular)
   Genes: BCZK3329 or BCZK3780 or BCZK5044
   KEGG R00238

2. (S)-3-hydroxy-3-methylglutaryl-CoA acetoacetate-lyase (acetyl-CoA-forming), EC 4.1.3.4
   acetoacetate + acetyl-CoA(4-) <=> (3S)-3-hydroxy-3-methylglutaryl-CoA(5-)  (intracellular)
   Genes: BCZK2288 or MetaCyc_GHG7_2359_MONOMER
   KEGG R01360

3. (R)-3-Hydroxybutanoate:NAD+ oxidoreductase, EC 1.1.1.30
   (R)-3-hydroxybutanoate + NAD(+) <=> H(+) + NADH(2-) + acetoacetate  (intracellular)
   Genes: BCZK3788 or MetaCyc_GHG7_3850_MONOMER
   KEGG R01361

Genes: BCZK3329, BCZK3780, BCZK5044, BCZK2288, MetaCyc_GHG7_2359_MONOMER, BCZK3788, MetaCyc_GHG7_3850_MONOMER